AC (cumbof/muODE): 4-nitrophenol degradation II
Organism: an organism or community that the file does not name
3 reactions and 1 gene.

1. 3-oxoadipate:NAD+ oxidoreductase (rxn02141_c0), EC 1.3.1.32
   H+ + NADH + Maleylacetate → NAD + 3-Oxoadipate  (cytosol)
   Genes: CP102254_1_1809

2. 3-oxoadipate:NADP+ oxidoreductase (rxn02142_c0), EC 1.3.1.32
   H+ + NADPH + Maleylacetate → NADP + 3-Oxoadipate  (cytosol)
   Genes: CP102254_1_1809

3. maleylacetate reductase (rxn16086_c0), EC 1.3.1.32
   H+ + NADH + 5-Methylmaleylacetate → NAD + 2-Methyl-3-oxoadipate  (cytosol)
   Genes: CP102254_1_1809